reference_database_600 (csiro/PLUM): Transport, Inner Membrane
Organism: Pseudomonas aeruginosa PAO1
5 reactions.
The model file names no subsystems; reactions are grouped by the subsystem or pathway that their identifiers have in BiGG, VMH, KEGG or MetaCyc, so a group may be only a fragment of its pathway.

- 3 Hydroxy 9 phenylnonanoic acid [compartment p] -> 3 Hydroxy 9 phenylnonanoic acid [cytosol]. R 3 Hydroxyphenyl acid transport diffusion C90   periplasm, no gene assigned.
- H2O [cytosol] + Diphosphate [cytosol] -> H+ [compartment p] + 2 Phosphate [cytosol]. Inorganic diphosphatase (one proton translocation) (periplasm) (EC 3.6.1.1), no gene assigned.
- L-Phenylalanine [cytosol] -> L-Phenylalanine [compartment p]. L-phenylalanine transport out (periplasm), no gene assigned.
- Succinate [compartment p] + 3 H+ [compartment p] -> 3 H+ [cytosol] + Succinate [cytosol]. Succintate transport via proton symport (3 H) (periplasm), no gene assigned.
- L-Arabinose [compartment p] + ATP [cytosol] + H2O [cytosol] -> L-Arabinose [cytosol] + ADP [cytosol] + H+ [cytosol] + Phosphate [cytosol]. L-arabinose transport via ABC system (periplasm) (EC 3.6.3.17), no gene assigned.